Galactose metabolism in Tannerella forsythia (strain ATCC 43037 / JCM 10827 / FDC 338)
Subsystem of Path2Models BMID000000140859, a genome-scale metabolic model of Tannerella forsythia (strain ATCC 43037 / JCM 10827 / FDC 338). It holds 12 reactions and 9 genes.
The model assigns no subsystems; reactions are grouped by the KEGG pathway of their KEGG reaction, so a group may be only a fragment of its pathway. Arrows are two-way because the pipeline did not curate directions.

reaction | equation | compartment | EC | gene rule | PMID
MNXR14890_i: ATP:alpha-D-glucose 6-phosphotransferase | H(+) + alpha-D-glucose 6-phosphate(2-) + ADP <-> ATP + alpha-D-glucose | intracellular | 2.7.1.1, 2.7.1.2 | BFO_RS04335 | -
MNXR14892_i: alpha-D-Glucose 6-phosphate phosphohydrolase | H2O + alpha-D-glucose 6-phosphate(2-) <-> phosphate + alpha-D-glucose | intracellular | 3.1.3.9 | BFO_RS04335 | -
MNXR4173_i: ATP:D-tagatose-6-phosphate 1-phosphotransferase | H(+) + D-tagatose 1,6-bisphosphate + ADP <-> ATP + D-tagatofuranose 6-phosphate(2-) | intracellular | 2.7.1.11, 2.7.1.144, 2.7.1.145, 2.7.1.56 | BFO_RS04795 or pfkA | -
MNXR59463_i: CTP:D-Tagatose 6-phosphate 1-phosphotransferase | 2 H(+) + D-tagatose 1,6-bisphosphate + CDP <-> CTP(3-) + D-tagatofuranose 6-phosphate(2-) | intracellular | 2.7.1.11 | BFO_RS04795 or pfkA | -
MNXR59464_i: UTP:D-Tagatose 6-phosphate 1-phosphotransferase | 2 H(+) + D-tagatose 1,6-bisphosphate + UDP <-> UTP (3-) + D-tagatofuranose 6-phosphate(2-) | intracellular | 2.7.1.11 | BFO_RS04795 or pfkA | -
MNXR59465_i: ITP:D-Tagatose 6-phosphate 1-phosphotransferase | 2 H(+) + D-tagatose 1,6-bisphosphate + IDP <-> ITP(3-) + D-tagatofuranose 6-phosphate(2-) | intracellular | 2.7.1.11 | BFO_RS04795 or pfkA | -
MNXR37123_i: UTP:alpha-D-glucose-1-phosphate uridylyltransferase | H(+) + diphosphate(3-) + UDP-D-glucose(2-) <-> H(+) + UTP (3-) + alpha-D-glucose 1-phosphate(2-) | intracellular | 2.7.7.9 | MetaCyc_GHRQ_308_MONOMER | -
MNXR34277_i: alpha-D-Glucose 1-phosphate 1,6-phosphomutase | alpha-D-glucose 6-phosphate(2-) <-> alpha-D-glucose 1-phosphate(2-) | intracellular | 5.4.2.10, 5.4.2.2, 5.4.2.5, 5.4.2.6, 5.4.2.8 | MetaCyc_GHRQ_2144_MONOMER | -
MNXR56013_i: UDP-glucose:alpha-D-galactose-1-phosphate uridylyltransferase | alpha-D-galactose 1-phosphate(2-) + UDP-D-glucose(2-) <-> alpha-D-glucose 1-phosphate(2-) + UDP-alpha-D-galactose | intracellular | 2.7.7.12 | - | -
MNXR55998_i: UDP-glucose 4-epimerase | UDP-D-glucose(2-) <-> UDP-alpha-D-galactose | intracellular | 5.1.3.2 | galE or MetaCyc_GHRQ_283_MONOMER | -
MNXR32659_i: ATP:D-galactose 1-phosphotransferase | H(+) + alpha-D-galactose 1-phosphate(2-) + ADP <-> ATP + D-galactopyranose | intracellular | 2.7.1.6 | galK | -
MNXR59797_i: N-acetyl-D-galactosamine 6-phosphate amidohydrolase | H2O + N-acetyl-D-galactosamine 6-phosphate <-> acetate + D-galactosamine 6-phosphate | intracellular | 3.5.1.25 | MetaCyc_GHRQ_2397_MONOMER | -